One subsystem of output_orthofinder_from_IAI1 (PaulineGHG/aucomana), a genome-scale metabolic model of an organism or community that the file does not name: 3 reactions and 6 genes.

1. L-xylulose kinase
   L-xylulose + ATP → H+ + L-xylulose 5-phosphate + ADP  (cytosol)
   Genes: CP000802_1_3787

2. L-xylulose 5-phosphate 3-epimerase
   L-xylulose 5-phosphate → L-ribulose 5-phosphate  (cytosol)
   Genes: (CP000802_1_3789) or (CP000802_1_4440)

3. L-ribulose 5-phosphate 4-epimerase
   L-ribulose 5-phosphate ⇌ D-xylulose 5-phosphate  (cytosol)
   Genes: (CP000802_1_0065) or (CP000802_1_3790) or (CP000802_1_4441)

Genes: CP000802_1_3789, CP000802_1_4440, CP000802_1_3787, CP000802_1_0065, CP000802_1_3790, CP000802_1_4441

Subsystem: L-lyxose degradation